# Cardiolipin Biosynthesis CL(i-12:0/i-21:0/a-21:0/18:2(9Z,11Z)) (SMP0054043, PW054951)

Organism: Homo sapiens
Category: Disease

## Summary
Cardiolipin (CL) is an important component of the inner mitochondrial membrane where it constitutes about 20% of the total lipid composition. It is essential for the optimal function of numerous enzymes that are involved in mitochondrial energy metabolism. (Wikipedia) Cardiolipin biosynthesis occurs mainly in the mitochondria, but there also exists an alternative synthesis route for CDP-diacylglycerol that takes place in the endoplasmic reticulum. This second route may supplement this pathway. All membrane-localized enzymes are coloured dark green in the image. First, dihydroxyacetone phosphate (or glycerone phosphate) from glycolysis is used by the cytosolic enzyme glycerol-3-phosphate dehydrogenase [NAD(+)] to synthesize sn-glycerol 3-phosphate. Second, the mitochondrial outer membrane enzyme glycerol-3-phosphate acyltransferase esterifies an acyl-group to the sn-1 position of sn-glycerol 3-phosphate to form 1-acyl-sn-glycerol 3-phosphate (lysophosphatidic acid or LPA). Third, the enzyme 1-acyl-sn-glycerol-3-phosphate acyltransferase converts LPA into phosphatidic acid (PA or 1,2-diacyl-sn-glycerol 3-phosphate) by esterifying an acyl-group to the sn-2 position of the glycerol backbone. PA is then transferred to the inner mitochondrial membrane to continue cardiolipin synthesis. Fourth, magnesium-dependent phosphatidate cytidylyltransferase catalyzes the conversion of PA into CDP-diacylglycerol. Fifth, CDP-diacylglycerol--glycerol-3-phosphate 3-phosphatidyltransferase synthesizes phosphatidylglycerophosphate (PGP). Sixth, phosphatidylglycerophosphatase and protein-tyrosine phosphatase dephosphorylates PGP to form phosphatidylglycerol (PG). Last, cardiolipin synthase catalyzes the synthesis of cardiolipin by transferring a phosphatidyl group from a second CDP-diacylglycerol to PG. It requires a divalent metal cation cofactor. Newly synthesized cardiolipins undergo remodeling, a process carried out by the enzyme tafazzin. A mutated tafazzin gene disrupts this post-synthetic remodeling and causes Barth syndrome (BTHS), an X-linked human disease (PMID: 16973164). BTHS patients seem to lack acyl specificity and consequently, many potential cardiolipin species can exist (PMID: 16226238).

## Proteins
Phosphatidate cytidylyltransferase 2 (CDS2, O95674); Cardiolipin synthase (CRLS1, Q9UJA2); CDP-diacylglycerol--glycerol-3-phosphate 3-phosphatidyltransferase, mitochondrial (PGS1, Q32NB8); Glycerol-3-phosphate acyltransferase 1, mitochondrial (GPAM, Q9HCL2); Glycerol-3-phosphate dehydrogenase [NAD(+)], cytoplasmic (GPD1, P21695); Phosphatidylglycerophosphatase and protein-tyrosine phosphatase 1 (PTPMT1, Q8WUK0); 1-acyl-sn-glycerol-3-phosphate acyltransferase epsilon (AGPAT5, Q9NUQ2)

## Metabolites
CDP-DG(a-21:0/18:2(9Z,11Z)); CDP-DG(i-12:0/i-21:0); CL(i-12:0/i-21:0/a-21:0/18:2(9Z,11Z)); Coenzyme A; Cytidine monophosphate; Cytidine triphosphate; Dihydroxyacetone phosphate; Glycerol 3-phosphate; Hydrogen Ion; Isododecanoyl-CoA; Isoheneicosanoyl-CoA; LPA(i-12:0/0:0); NAD; NADH; PA(i-12:0/i-21:0); PG(i-12:0/i-21:0); PGP(i-12:0/i-21:0); Phosphate; Pyrophosphate; Water

## Reactions
1. NADH + Dihydroxyacetone phosphate + Hydrogen Ion => NAD + Glycerol 3-phosphate; enzyme: Glycerol-3-phosphate dehydrogenase [NAD(+)], cytoplasmic (GPD1)
2. Isododecanoyl-CoA + Glycerol 3-phosphate => Coenzyme A + LPA(i-12:0/0:0); enzyme: Glycerol-3-phosphate acyltransferase 1, mitochondrial (GPAM)
3. LPA(i-12:0/0:0) + Isoheneicosanoyl-CoA => Coenzyme A + PA(i-12:0/i-21:0); enzyme: 1-acyl-sn-glycerol-3-phosphate acyltransferase epsilon (AGPAT5)
4. Cytidine triphosphate + PA(i-12:0/i-21:0) => CDP-DG(i-12:0/i-21:0) + Pyrophosphate; enzyme: Phosphatidate cytidylyltransferase 2 (CDS2); EC 2.7.7.41
5. CDP-DG(i-12:0/i-21:0) + Glycerol 3-phosphate => Cytidine monophosphate + PGP(i-12:0/i-21:0); enzyme: CDP-diacylglycerol--glycerol-3-phosphate 3-phosphatidyltransferase, mitochondrial (PGS1); EC 2.7.8.5
6. Water + PGP(i-12:0/i-21:0) => Phosphate + PG(i-12:0/i-21:0); enzyme: Phosphatidylglycerophosphatase and protein-tyrosine phosphatase 1 (PTPMT1)
7. PG(i-12:0/i-21:0) + CDP-DG(a-21:0/18:2(9Z,11Z)) => Cytidine monophosphate + CL(i-12:0/i-21:0/a-21:0/18:2(9Z,11Z)); enzyme: Cardiolipin synthase (CRLS1)

## Linked pathways
Glycolysis via Dihydroxyacetone phosphate

## References
PMID 16678169, PMID 21173190, PMID 22409430, PMID 18238778, PMID 16460752, PMID 24549054, PMID 7772607, PMID 14702039, PMID 17974005